A KEGG organism pathway
Organism: Rhodococcus sp. PD04 (Prokaryotes > Bacteria > Actinomycetota > Rhodococcus)
Derived from the reference map by orthology, which does not show that the pathway is active here.
Only part of this genome's gene assignments is listed here.

Reactions:
L-Methionine => S-Adenosyl-L-methionine. Orthophosphate + Diphosphate + S-Adenosyl-L-methionine <=> ATP + L-Methionine + H2O (R00177, EC 2.5.1.6). Catalysed by S-adenosylmethionine synthetase: metK (U9J23_10925).
cis-beta-D-Glucosyl-2-hydroxycinnamate => cis-2-Hydroxycinnamate. cis-beta-D-Glucosyl-2-hydroxycinnamate + H2O <=> cis-2-Hydroxycinnamate + D-Glucose (R04998, EC 3.2.1.21). Catalysed by beta-glucosidase: U9J23_07310.

This pathway is Biosynthesis of various plant secondary metabolites - Rhodococcus sp. PD04.
KEGG pathway rhpd00999
Class: Metabolism > Biosynthesis of other secondary metabolites
